Styrene degradation in Sulfolobus islandicus (strain L.S.2.15 / Lassen #1)
Subsystem of Path2Models BMID000000141205, a genome-scale metabolic model of Sulfolobus islandicus (strain L.S.2.15 / Lassen #1). It holds 6 reactions and 10 genes.
The model assigns no subsystems; reactions are grouped by the KEGG pathway of their KEGG reaction, so a group may be only a fragment of its pathway. Arrows are two-way because the pipeline did not curate directions.

reaction | equation | compartment | EC | gene rule | PMID
Homogentisate:oxygen 1,2-oxidoreductase (decyclizing) | H(+) + 4-maleylacetoacetate <=> homogentisate + dioxygen | intracellular | 1.13.11.5 | LS215_RS03620 or MetaCyc_GHOW_760_MONOMER | -
R05404 | H(+) + 2-Hydroxy-6-oxoocta-2,4,7-trienoate <=> dioxygen + 3-Vinylcatechol | intracellular | 1.13.11.2 | LS215_RS02055 | -
2-phenylacetamide amidohydrolase | H(+) + H2O + 2-phenylacetamide <=> H(+) + NH4(+) + phenylacetate | intracellular | 3.5.1.4 | LS215_RS01850 | -
R05551 | H2O + acrylamide <=> acrylate + NH4(+) | intracellular | 3.5.1.4, 3.5.1.49 | LS215_RS01850 or MetaCyc_GHOW_384_MONOMER or MetaCyc_GHOW_1399_MONOMER or MetaCyc_GHOW_1521_MONOMER | -
R05509 | acetate + acryloyl-CoA(4-) <=> acrylate + acetyl-CoA(4-) | intracellular | 2.8.3.12 | LS215_RS06085 or LS215_RS06090 | -
4-fumarylacetoacetate fumarylhydrolase | H2O + 4-fumarylacetoacetate(2-) <=> H(+) + acetoacetate + fumarate(2-) | intracellular | 3.7.1.2 | MetaCyc_GHOW_2508_MONOMER | -

Genes: LS215_RS03620, MetaCyc_GHOW_760_MONOMER, LS215_RS01850, LS215_RS06085, LS215_RS06090, MetaCyc_GHOW_384_MONOMER, MetaCyc_GHOW_1399_MONOMER, MetaCyc_GHOW_1521_MONOMER, LS215_RS02055, MetaCyc_GHOW_2508_MONOMER